Bacteroides_intestinalis (ChildrenGutMicrobialGEMs): Histidine metabolism
Organism: Bacteroides intestinalis
14 reactions.

1. L-Histidinol-phosphate phosphohydrolase (rxn02160), EC 3.1.3.15
   H2O + L-histidinol-phosphate -> H+ + Phosphate + L-Histidinol  (cyrosol)

2. L-Histidinol:NAD+ oxidoreductase (rxn02159), EC 1.1.1.23
   L-Histidinol + NAD <-> H+ + NADH + L-Histidinal  (cyrosol)

3. L-Histidinal:NAD+ oxidoreductase (rxn00863), EC 1.1.1.23
   H2O + NAD + L-Histidinal -> 2 H+ + NADH + L-Histidine  (cyrosol)

4. L-Histidine ammonia-lyase (rxn00867), EC 4.3.1.3
   L-Histidine -> NH3 + Urocanate  (cyrosol)

5. 4,5-Dihydro-4-oxo-5-imidazolepropanoate hydro-lyase (rxn02085), EC 4.2.1.49
   4-Imidazolone-5-propanoate <-> H2O + Urocanate  (cyrosol)

6. 4-imidazolone-5-propanoate amidohydrolase (rxn01642), EC 3.5.2.7
   H2O + 4-Imidazolone-5-propanoate -> N-Formimino-L-glutamate  (cyrosol)

7. 5-Formiminotetrahydrofolate:L-glutamate N-formiminotransferase (rxn01641), EC 2.1.2.5
   L-Glutamate + 5-Formiminotetrahydrofolate <-> Tetrahydrofolate + N-Formimino-L-glutamate  (cyrosol)

8. 5-Amino-2-oxopentanoate:2-oxoglutarate aminotransferase (rxn02320), EC 2.6.1.9
   L-histidinol-phosphate + 2-Oxoglutarate <-> L-Glutamate + imidazole acetol-phosphate  (cyrosol)

9. 1-(5-Phospho-D-ribosyl)-ATP:pyrophosphate phosphoribosyl-transferase (rxn00789), EC 2.4.2.17
   ATP + PRPP -> PPi + Phosphoribosyl-ATP  (cyrosol)

10. Phosphoribosyl-ATP pyrophosphohydrolase (rxn02834), EC 3.6.1.31
   H2O + Phosphoribosyl-ATP -> PPi + Phosphoribosyl-AMP  (cyrosol)

11. 1-(5-phospho-D-ribosyl)-AMP 1,6-hydrolase (rxn02835), EC 3.5.4.19
   H2O + Phosphoribosyl-AMP <-> phosphoribosylformiminoaicar-phosphate  (cyrosol)

12. N-(5'-Phospho-D-ribosylformimino)-5-amino-1- (rxn03175), EC 5.3.1.16
   phosphoribosylformiminoaicar-phosphate <-> phosphoribulosylformimino-AICAR-phosphate  (cyrosol)

13. Imidazole-glycerol-3-phosphate synthase (rxn03135), EC 2.4.2.-
   L-Glutamine + phosphoribulosylformimino-AICAR-phosphate -> H+ + L-Glutamate + AICAR + D-erythro-imidazol-glycerol-phosphate  (cyrosol)

14. D-erythro-1-(Imidazol-4-yl)glycerol 3-phosphate hydro-lyase (rxn02473), EC 4.2.1.19
   D-erythro-imidazol-glycerol-phosphate -> H2O + imidazole acetol-phosphate  (cyrosol)